blankName (saracardoso/Metabolic_Models): Transport reactions (part 4 of 21)
Organism: Homo sapiens
4034 reactions and 586 genes.

477. MAR06010
   2-hydroxybutyrate [cytosol] + propanoate [extracellular] -> 2-hydroxybutyrate [extracellular] + propanoate [cytosol]
   Genes: SLC16A8 or SLC16A6 or SLC16A7 or SLC16A3 or SLC16A1 or SLC16A4 or SLC16A5
   Evidence: PMID 12739169 Closed in the default model.

478. MAR06017
   propanoate [cytosol] + pyruvate [extracellular] -> propanoate [extracellular] + pyruvate [cytosol]
   Genes: SLC16A8 or SLC16A6 or SLC16A7 or SLC16A3 or SLC16A1 or SLC16A4 or SLC16A5
   Evidence: PMID 12739169 Closed in the default model.

479. MAR06037
   formate [cytosol] + propanoate [extracellular] -> formate [extracellular] + propanoate [cytosol]
   Genes: SLC16A8 or SLC16A6 or SLC16A7 or SLC16A3 or SLC16A1 or SLC16A4 or SLC16A5
   Evidence: PMID 12739169 Closed in the default model.

480. MAR06038
   formate [extracellular] + L-lactate [cytosol] -> formate [cytosol] + L-lactate [extracellular]
   Genes: SLC16A8 or SLC16A6 or SLC16A7 or SLC16A3 or SLC16A1 or SLC16A4 or SLC16A5
   Evidence: PMID 12739169 Closed in the default model.

481. MAR06040
   formate [cytosol] + retinoate [extracellular] -> formate [extracellular] + retinoate [cytosol]
   Genes: SLC16A8 or SLC16A6 or SLC16A7 or SLC16A3 or SLC16A1 or SLC16A4 or SLC16A5
   Evidence: PMID 12739169 Closed in the default model.

482. MAR06041
   (R)-3-hydroxybutanoate [cytosol] + formate [extracellular] -> (R)-3-hydroxybutanoate [extracellular] + formate [cytosol]
   Genes: SLC16A8 or SLC16A6 or SLC16A7 or SLC16A3 or SLC16A1 or SLC16A4 or SLC16A5
   Evidence: PMID 12739169 Closed in the default model.

483. MAR06529
   chloride [extracellular] + 2 formate [cytosol] -> chloride [cytosol] + 2 formate [extracellular]
   Genes: SLC26A4 Closed in the default model.

484. MAR08670
   2 chloride [extracellular] + formate [cytosol] -> 2 chloride [cytosol] + formate [extracellular]
   Genes: SLC26A6 Closed in the default model.

485. MAR04944
   formate [cytosol] <-> formate [mitochondria]
   Genes: SLC19A1
   Evidence: PMID 11300510, 16171773, 18288723, 3768436, 911815

486. MAR08871
   formate [cytosol] <-> formate [nucleus]

487. MAR04942
   formate [cytosol] <-> formate [endoplasmic reticulum]
   Genes: SLC19A1
   Evidence: PMID 11300510, 16171773, 18288723, 3768436, 911815

488. MAR08721
   retinoate [cytosol] <-> retinoate [extracellular]

489. MAR06035
   acetate [cytosol] + retinoate [extracellular] -> acetate [extracellular] + retinoate [cytosol]
   Genes: SLC16A8 or SLC16A6 or SLC16A7 or SLC16A3 or SLC16A1 or SLC16A4 or SLC16A5
   Evidence: PMID 12739169 Closed in the default model.

490. MAR08722
   retinoate [cytosol] -> retinoate [endoplasmic reticulum] Closed in the default model.

491. MAR06049
   L-lactate [cytosol] + retinoate [extracellular] -> L-lactate [extracellular] + retinoate [cytosol]
   Genes: SLC16A8 or SLC16A6 or SLC16A7 or SLC16A3 or SLC16A1 or SLC16A4 or SLC16A5
   Evidence: PMID 12739169 Closed in the default model.

492. MAR06011
   2-hydroxybutyrate [cytosol] + L-lactate [extracellular] -> 2-hydroxybutyrate [extracellular] + L-lactate [cytosol]
   Genes: SLC16A8 or SLC16A6 or SLC16A7 or SLC16A3 or SLC16A1 or SLC16A4 or SLC16A5
   Evidence: PMID 12739169 Closed in the default model.

493. MAR06042
   L-lactate [cytosol] + propanoate [extracellular] -> L-lactate [extracellular] + propanoate [cytosol]
   Genes: SLC16A8 or SLC16A6 or SLC16A7 or SLC16A3 or SLC16A1 or SLC16A4 or SLC16A5
   Evidence: PMID 12739169 Closed in the default model.

494. MAR06050
   (R)-3-hydroxybutanoate [cytosol] + L-lactate [extracellular] -> (R)-3-hydroxybutanoate [extracellular] + L-lactate [cytosol]
   Genes: SLC16A8 or SLC16A6 or SLC16A7 or SLC16A3 or SLC16A1 or SLC16A4 or SLC16A5
   Evidence: PMID 12739169 Closed in the default model.

495. MAR09622
   L-lactate [cytosol] + urate [extracellular] -> L-lactate [extracellular] + urate [cytosol]
   Genes: SLC22A12 Closed in the default model.

496. MAR08515
   L-lactate [extracellular] + Na+ [extracellular] -> L-lactate [cytosol] + Na+ [cytosol]
   Genes: SLC5A8 Closed in the default model.

497. MAR05411
   H+ [cytosol] + L-lactate [cytosol] <-> H+ [mitochondria] + L-lactate [mitochondria]
   Genes: SLC16A1
   Evidence: PMID 12811560, 18305372

498. MAR03007
   H+ [cytosol] + L-lactate [cytosol] <-> H+ [peroxisome] + L-lactate [peroxisome]
   Genes: SLC16A1
   Evidence: PMID 12739169, 18305372

499. Lactate Transport
   L-lactate [peroxisome] -> L-lactate [cytosol]
   Evidence: PMID 17173541 Closed in the default model.

500. Transport of L-Lactate via Diffusion, Mitochondrial, EC 2.3.1.21
   L-lactate [cytosol] -> L-lactate [mitochondria]
   Genes: AQP9
   Evidence: PMID 12096044, 16126913, 9733774 Closed in the default model.

501. Transport of 15-Keto-Prostaglandin F2A, Lactate Antiport, EC 3.1.1.4
   L-lactate [extracellular] + 15-Keto-Prostaglandin F2A [cytosol] <-> L-lactate [cytosol] + 15-Keto-Prostaglandin F2A [extracellular]
   Evidence: PMID 11997326

502. Transport of 6-Oxo-Prostaglandin F1Alpha, Lactate Antiport
   6-oxo-prostaglandin F1alpha [cytosol] + L-lactate [extracellular] <-> L-lactate [cytosol] + 6-oxo-prostaglandin F1alpha [extracellular]
   Evidence: PMID 11997326

503. Transport of 15-Deoxy-Pgd2, Antiport with Lactate
   15-deoxy-PGD2 [cytosol] + L-lactate [extracellular] <-> L-lactate [cytosol] + 15-deoxy-PGD2 [extracellular]
   Evidence: PMID 11997326

504. Transport of Prostaglandin J2, Lactate Antiport
   L-lactate [extracellular] + prostaglandin J2 [cytosol] -> L-lactate [cytosol] + prostaglandin J2 [extracellular]
   Evidence: PMID 11997326 Closed in the default model.

505. Transport of Prostaglandin J2, Diffusion
   prostaglandin J2 [cytosol] <-> prostaglandin J2 [extracellular]

506. Transport of Prostaglandin E3, Lactate Antiport
   L-lactate [extracellular] + prostaglandin E3 [cytosol] -> L-lactate [cytosol] + prostaglandin E3 [extracellular]
   Evidence: PMID 11997326 Closed in the default model.

507. MAR06193
   glutathionyl-leukotriene C4 [cytosol] + HCO3- [cytosol] + prostaglandin E3 [extracellular] -> glutathionyl-leukotriene C4 [extracellular] + HCO3- [extracellular] + prostaglandin E3 [cytosol]
   Genes: SLCO1B1
   Evidence: PMID 14579113, 11076396 Closed in the default model.

508. MAR06269
   prostaglandin E3 [cytosol] <-> prostaglandin E3 [extracellular]
   Evidence: PMID 12883891, 12856180, 11023036, 1554704, 18021224, 4553030, 793184, 8725559, 8781017, 12739169

509. MAR06194
   HCO3- [cytosol] + prostaglandin E3 [extracellular] + S-glutathionyl-2-4-dinitrobenzene [cytosol] -> HCO3- [extracellular] + prostaglandin E3 [cytosol] + S-glutathionyl-2-4-dinitrobenzene [extracellular]
   Genes: SLCO1B1
   Evidence: PMID 14579113, 11076396 Closed in the default model.

510. Transport of Prostaglandin E3, Intracellular
   prostaglandin E3 [nucleus] <-> prostaglandin E3 [cytosol]

511. MAR06195
   HCO3- [cytosol] + prostaglandin E3 [extracellular] + S-glutathionyl-ethacrynic acid [cytosol] -> HCO3- [extracellular] + prostaglandin E3 [cytosol] + S-glutathionyl-ethacrynic acid [extracellular]
   Genes: SLCO1B1
   Evidence: PMID 14579113, 11076396 Closed in the default model.

512. MAR06234
   GSH [cytosol] + HCO3- [cytosol] + prostaglandin E3 [extracellular] -> GSH [extracellular] + HCO3- [extracellular] + prostaglandin E3 [cytosol]
   Genes: SLCO2A1
   Evidence: PMID 11076394, 11076396, 14579113 Closed in the default model.

513. MAR05446
   ATP [cytosol] + H2O [cytosol] + urate [cytosol] -> ADP [cytosol] + H+ [cytosol] + Pi [cytosol] + urate [extracellular]
   Genes: ABCC4
   Evidence: PMID 16586096

514. MAR09198
   urate [extracellular] -> urate [cytosol]
   Genes: SLC2A9 Closed in the default model.

515. Propionate Transport, Diffusion
   propanoate [cytosol] -> propanoate [mitochondria]
   Evidence: PMID 8135845 Closed in the default model.

516. MAR06053
   (R)-3-hydroxybutanoate [cytosol] + retinoate [extracellular] -> (R)-3-hydroxybutanoate [extracellular] + retinoate [cytosol]
   Genes: SLC16A8 or SLC16A6 or SLC16A7 or SLC16A3 or SLC16A1 or SLC16A4 or SLC16A5
   Evidence: PMID 12739169 Closed in the default model.

517. MAR06045
   (R)-3-hydroxybutanoate [cytosol] + propanoate [extracellular] -> (R)-3-hydroxybutanoate [extracellular] + propanoate [cytosol]
   Genes: SLC16A8 or SLC16A6 or SLC16A7 or SLC16A3 or SLC16A1 or SLC16A4 or SLC16A5
   Evidence: PMID 12739169 Closed in the default model.

518. Propionate Transport, Diffusion
   propanoate [extracellular] -> propanoate [cytosol]
   Evidence: PMID 8135845 Closed in the default model.

519. Propionate Transport by Smct1
   Na+ [extracellular] + propanoate [extracellular] -> Na+ [cytosol] + propanoate [cytosol]
   Genes: SLC5A8 Closed in the default model.

520. MAR05292
   acetate [cytosol] <-> acetate [mitochondria]
   Genes: SLC16A12 or SLC16A9 or SLC16A13
   Evidence: PMID 11004451, 911815

521. MAR09679
   acetate [peroxisome] <-> acetate [cytosol]

522. MAR08496
   acetate [cytosol] -> acetate [Golgi apparatus]
   Genes: SLC16A12 or SLC16A9 or SLC16A13 Closed in the default model.

523. Acetate Mitochondrial Transport via Proton Symport, EC 2.1.1.4
   acetate [cytosol] + H+ [cytosol] -> acetate [mitochondria] + H+ [mitochondria]
   Evidence: PMID 10198029, 15755952 Closed in the default model.

524. MAR06168
   HCO3- [cytosol] + prostaglandin A2 [extracellular] + S-glutathionyl-ethacrynic acid [cytosol] -> HCO3- [extracellular] + prostaglandin A2 [cytosol] + S-glutathionyl-ethacrynic acid [extracellular]
   Genes: SLCO1B1
   Evidence: PMID 14579113, 11076396 Closed in the default model.

525. MAR06225
   GSH [cytosol] + HCO3- [cytosol] + prostaglandin A2 [extracellular] -> GSH [extracellular] + HCO3- [extracellular] + prostaglandin A2 [cytosol]
   Genes: SLCO2A1
   Evidence: PMID 11076394, 11076396, 14579113 Closed in the default model.

526. MAR06169
   glutathionyl-leukotriene C4 [cytosol] + HCO3- [cytosol] + prostaglandin B1 [extracellular] -> glutathionyl-leukotriene C4 [extracellular] + HCO3- [extracellular] + prostaglandin B1 [cytosol]
   Genes: SLCO1B1
   Evidence: PMID 14579113, 11076396 Closed in the default model.

527. MAR06261
   prostaglandin B1 [cytosol] -> prostaglandin B1 [extracellular]
   Genes: SLC22A10
   Evidence: PMID 12883891, 12856180, 11023036, 1554704, 18021224, 4553030, 793184, 8725559, 8781017, 12739169 Closed in the default model.

528. MAR06170
   HCO3- [cytosol] + prostaglandin B1 [extracellular] + S-glutathionyl-2-4-dinitrobenzene [cytosol] -> HCO3- [extracellular] + prostaglandin B1 [cytosol] + S-glutathionyl-2-4-dinitrobenzene [extracellular]
   Genes: SLCO1B1
   Evidence: PMID 14579113, 11076396 Closed in the default model.

529. MAR06171
   HCO3- [cytosol] + prostaglandin B1 [extracellular] + S-glutathionyl-ethacrynic acid [cytosol] -> HCO3- [extracellular] + prostaglandin B1 [cytosol] + S-glutathionyl-ethacrynic acid [extracellular]
   Genes: SLCO1B1
   Evidence: PMID 14579113, 11076396 Closed in the default model.

530. MAR06226
   GSH [cytosol] + HCO3- [cytosol] + prostaglandin B1 [extracellular] -> GSH [extracellular] + HCO3- [extracellular] + prostaglandin B1 [cytosol]
   Genes: SLCO2A1
   Evidence: PMID 11076394, 11076396, 14579113 Closed in the default model.

531. MAR06175
   glutathionyl-leukotriene C4 [cytosol] + HCO3- [cytosol] + prostaglandin C1 [extracellular] -> glutathionyl-leukotriene C4 [extracellular] + HCO3- [extracellular] + prostaglandin C1 [cytosol]
   Genes: SLCO1B1
   Evidence: PMID 14579113, 11076396 Closed in the default model.

532. MAR06263
   prostaglandin C1 [cytosol] -> prostaglandin C1 [extracellular]
   Genes: SLC22A10
   Evidence: PMID 12883891, 12856180, 11023036, 1554704, 18021224, 4553030, 793184, 8725559, 8781017, 12739169 Closed in the default model.

533. MAR06176
   HCO3- [cytosol] + prostaglandin C1 [extracellular] + S-glutathionyl-2-4-dinitrobenzene [cytosol] -> HCO3- [extracellular] + prostaglandin C1 [cytosol] + S-glutathionyl-2-4-dinitrobenzene [extracellular]
   Genes: SLCO1B1
   Evidence: PMID 14579113, 11076396 Closed in the default model.

534. MAR06177
   HCO3- [cytosol] + prostaglandin C1 [extracellular] + S-glutathionyl-ethacrynic acid [cytosol] -> HCO3- [extracellular] + prostaglandin C1 [cytosol] + S-glutathionyl-ethacrynic acid [extracellular]
   Genes: SLCO1B1
   Evidence: PMID 14579113, 11076396 Closed in the default model.

535. MAR06228
   GSH [cytosol] + HCO3- [cytosol] + prostaglandin C1 [extracellular] -> GSH [extracellular] + HCO3- [extracellular] + prostaglandin C1 [cytosol]
   Genes: SLCO2A1
   Evidence: PMID 11076394, 11076396, 14579113 Closed in the default model.

536. MAR06178
   glutathionyl-leukotriene C4 [cytosol] + HCO3- [cytosol] + prostaglandin C2 [extracellular] -> glutathionyl-leukotriene C4 [extracellular] + HCO3- [extracellular] + prostaglandin C2 [cytosol]
   Genes: SLCO1B1
   Evidence: PMID 14579113, 11076396 Closed in the default model.

537. MAR06264
   prostaglandin C2 [cytosol] -> prostaglandin C2 [extracellular]
   Genes: SLC22A10
   Evidence: PMID 12883891, 12856180, 11023036, 1554704, 18021224, 4553030, 793184, 8725559, 8781017, 12739169 Closed in the default model.

538. MAR06179
   HCO3- [cytosol] + prostaglandin C2 [extracellular] + S-glutathionyl-2-4-dinitrobenzene [cytosol] -> HCO3- [extracellular] + prostaglandin C2 [cytosol] + S-glutathionyl-2-4-dinitrobenzene [extracellular]
   Genes: SLCO1B1
   Evidence: PMID 14579113, 11076396 Closed in the default model.

539. MAR06180
   HCO3- [cytosol] + prostaglandin C2 [extracellular] + S-glutathionyl-ethacrynic acid [cytosol] -> HCO3- [extracellular] + prostaglandin C2 [cytosol] + S-glutathionyl-ethacrynic acid [extracellular]
   Genes: SLCO1B1
   Evidence: PMID 14579113, 11076396 Closed in the default model.

540. MAR06229
   GSH [cytosol] + HCO3- [cytosol] + prostaglandin C2 [extracellular] -> GSH [extracellular] + HCO3- [extracellular] + prostaglandin C2 [cytosol]
   Genes: SLCO2A1
   Evidence: PMID 11076394, 11076396, 14579113 Closed in the default model.

541. MAR06181
   glutathionyl-leukotriene C4 [cytosol] + HCO3- [cytosol] + prostaglandin D1 [extracellular] -> glutathionyl-leukotriene C4 [extracellular] + HCO3- [extracellular] + prostaglandin D1 [cytosol]
   Genes: SLCO1B1
   Evidence: PMID 14579113, 11076396 Closed in the default model.

542. MAR06265
   prostaglandin D1 [cytosol] -> prostaglandin D1 [extracellular]
   Genes: SLC22A10
   Evidence: PMID 12883891, 12856180, 11023036, 1554704, 18021224, 4553030, 793184, 8725559, 8781017, 12739169 Closed in the default model.

543. MAR06182
   HCO3- [cytosol] + prostaglandin D1 [extracellular] + S-glutathionyl-2-4-dinitrobenzene [cytosol] -> HCO3- [extracellular] + prostaglandin D1 [cytosol] + S-glutathionyl-2-4-dinitrobenzene [extracellular]
   Genes: SLCO1B1
   Evidence: PMID 14579113, 11076396 Closed in the default model.

544. MAR06183
   HCO3- [cytosol] + prostaglandin D1 [extracellular] + S-glutathionyl-ethacrynic acid [cytosol] -> HCO3- [extracellular] + prostaglandin D1 [cytosol] + S-glutathionyl-ethacrynic acid [extracellular]
   Genes: SLCO1B1
   Evidence: PMID 14579113, 11076396 Closed in the default model.

545. MAR06230
   GSH [cytosol] + HCO3- [cytosol] + prostaglandin D1 [extracellular] -> GSH [extracellular] + HCO3- [extracellular] + prostaglandin D1 [cytosol]
   Genes: SLCO2A1
   Evidence: PMID 11076394, 11076396, 14579113 Closed in the default model.

546. MAR06184
   glutathionyl-leukotriene C4 [cytosol] + HCO3- [cytosol] + prostaglandin D2 [extracellular] -> glutathionyl-leukotriene C4 [extracellular] + HCO3- [extracellular] + prostaglandin D2 [cytosol]
   Genes: SLCO1B1
   Evidence: PMID 14579113, 11076396 Closed in the default model.

547. MAR01331
   prostaglandin D2 [cytosol] <-> prostaglandin D2 [endoplasmic reticulum]

548. MAR06187
   glutathionyl-leukotriene C4 [cytosol] + HCO3- [cytosol] + prostaglandin D3 [extracellular] -> glutathionyl-leukotriene C4 [extracellular] + HCO3- [extracellular] + prostaglandin D3 [cytosol]
   Genes: SLCO1B1
   Evidence: PMID 14579113, 11076396 Closed in the default model.

549. MAR06267
   prostaglandin D3 [cytosol] -> prostaglandin D3 [extracellular]
   Genes: SLC22A10
   Evidence: PMID 12883891, 12856180, 11023036, 1554704, 18021224, 4553030, 793184, 8725559, 8781017, 12739169 Closed in the default model.

550. MAR06188
   HCO3- [cytosol] + prostaglandin D3 [extracellular] + S-glutathionyl-2-4-dinitrobenzene [cytosol] -> HCO3- [extracellular] + prostaglandin D3 [cytosol] + S-glutathionyl-2-4-dinitrobenzene [extracellular]
   Genes: SLCO1B1
   Evidence: PMID 14579113, 11076396 Closed in the default model.

551. MAR06189
   HCO3- [cytosol] + prostaglandin D3 [extracellular] + S-glutathionyl-ethacrynic acid [cytosol] -> HCO3- [extracellular] + prostaglandin D3 [cytosol] + S-glutathionyl-ethacrynic acid [extracellular]
   Genes: SLCO1B1
   Evidence: PMID 14579113, 11076396 Closed in the default model.

552. MAR06232
   GSH [cytosol] + HCO3- [cytosol] + prostaglandin D3 [extracellular] -> GSH [extracellular] + HCO3- [extracellular] + prostaglandin D3 [cytosol]
   Genes: SLCO2A1
   Evidence: PMID 11076394, 11076396, 14579113 Closed in the default model.

553. MAR06190
   glutathionyl-leukotriene C4 [cytosol] + HCO3- [cytosol] + prostaglandin E1 [extracellular] -> glutathionyl-leukotriene C4 [extracellular] + HCO3- [extracellular] + prostaglandin E1 [cytosol]
   Genes: SLCO1B1
   Evidence: PMID 14579113, 11076396 Closed in the default model.

554. MAR08934
   ATP [cytosol] + H2O [cytosol] + prostaglandin E1 [cytosol] -> ADP [cytosol] + H+ [cytosol] + Pi [cytosol] + prostaglandin E1 [extracellular]
   Genes: ABCC4 Closed in the default model.

555. MAR06191
   HCO3- [cytosol] + prostaglandin E1 [extracellular] + S-glutathionyl-2-4-dinitrobenzene [cytosol] -> HCO3- [extracellular] + prostaglandin E1 [cytosol] + S-glutathionyl-2-4-dinitrobenzene [extracellular]
   Genes: SLCO1B1
   Evidence: PMID 14579113, 11076396 Closed in the default model.

556. MAR06192
   HCO3- [cytosol] + prostaglandin E1 [extracellular] + S-glutathionyl-ethacrynic acid [cytosol] -> HCO3- [extracellular] + prostaglandin E1 [cytosol] + S-glutathionyl-ethacrynic acid [extracellular]
   Genes: SLCO1B1
   Evidence: PMID 14579113, 11076396 Closed in the default model.

557. MAR06233
   GSH [cytosol] + HCO3- [cytosol] + prostaglandin E1 [extracellular] -> GSH [extracellular] + HCO3- [extracellular] + prostaglandin E1 [cytosol]
   Genes: SLCO2A1
   Evidence: PMID 11076394, 11076396, 14579113 Closed in the default model.

558. MAR06268
   prostaglandin E1 [extracellular] -> prostaglandin E1 [cytosol]
   Genes: SLCO2A1 or SLCO3A1
   Evidence: PMID 12883891, 12856180, 11023036, 1554704, 18021224, 4553030, 793184, 8725559, 8781017, 12739169

559. MAR08933
   HCO3- [cytosol] + prostaglandin E1 [extracellular] -> HCO3- [extracellular] + prostaglandin E1 [cytosol]
   Genes: SLCO2A1 Closed in the default model.

560. MAR06199
   glutathionyl-leukotriene C4 [cytosol] + HCO3- [cytosol] + prostaglandin F2alpha [extracellular] -> glutathionyl-leukotriene C4 [extracellular] + HCO3- [extracellular] + prostaglandin F2alpha [cytosol]
   Genes: SLCO1B1
   Evidence: PMID 14579113, 11076396 Closed in the default model.

561. MAR06202
   glutathionyl-leukotriene C4 [cytosol] + HCO3- [cytosol] + prostaglandin F2beta [extracellular] -> glutathionyl-leukotriene C4 [extracellular] + HCO3- [extracellular] + prostaglandin F2beta [cytosol]
   Genes: SLCO1B1
   Evidence: PMID 14579113, 11076396 Closed in the default model.

562. MAR06271
   prostaglandin F2beta [cytosol] -> prostaglandin F2beta [extracellular]
   Genes: SLC22A10
   Evidence: PMID 12883891, 12856180, 11023036, 1554704, 18021224, 4553030, 793184, 8725559, 8781017, 12739169 Closed in the default model.

563. MAR06203
   HCO3- [cytosol] + prostaglandin F2beta [extracellular] + S-glutathionyl-2-4-dinitrobenzene [cytosol] -> HCO3- [extracellular] + prostaglandin F2beta [cytosol] + S-glutathionyl-2-4-dinitrobenzene [extracellular]
   Genes: SLCO1B1
   Evidence: PMID 14579113, 11076396 Closed in the default model.

564. MAR06204
   HCO3- [cytosol] + prostaglandin F2beta [extracellular] + S-glutathionyl-ethacrynic acid [cytosol] -> HCO3- [extracellular] + prostaglandin F2beta [cytosol] + S-glutathionyl-ethacrynic acid [extracellular]
   Genes: SLCO1B1
   Evidence: PMID 14579113, 11076396 Closed in the default model.

565. MAR06237
   GSH [cytosol] + HCO3- [cytosol] + prostaglandin F2beta [extracellular] -> GSH [extracellular] + HCO3- [extracellular] + prostaglandin F2beta [cytosol]
   Genes: SLCO2A1
   Evidence: PMID 11076394, 11076396, 14579113 Closed in the default model.

566. MAR06205
   glutathionyl-leukotriene C4 [cytosol] + HCO3- [cytosol] + prostaglandin G2 [extracellular] -> glutathionyl-leukotriene C4 [extracellular] + HCO3- [extracellular] + prostaglandin G2 [cytosol]
   Genes: SLCO1B1
   Evidence: PMID 14579113, 11076396 Closed in the default model.

567. MAR06272
   prostaglandin G2 [cytosol] -> prostaglandin G2 [extracellular]
   Genes: SLC22A10
   Evidence: PMID 12883891, 12856180, 11023036, 1554704, 18021224, 4553030, 793184, 8725559, 8781017, 12739169 Closed in the default model.

568. MAR06206
   HCO3- [cytosol] + prostaglandin G2 [extracellular] + S-glutathionyl-2-4-dinitrobenzene [cytosol] -> HCO3- [extracellular] + prostaglandin G2 [cytosol] + S-glutathionyl-2-4-dinitrobenzene [extracellular]
   Genes: SLCO1B1
   Evidence: PMID 14579113, 11076396 Closed in the default model.

569. MAR01306
   prostaglandin G2 [cytosol] -> prostaglandin G2 [endoplasmic reticulum] Closed in the default model.

570. MAR06207
   HCO3- [cytosol] + prostaglandin G2 [extracellular] + S-glutathionyl-ethacrynic acid [cytosol] -> HCO3- [extracellular] + prostaglandin G2 [cytosol] + S-glutathionyl-ethacrynic acid [extracellular]
   Genes: SLCO1B1
   Evidence: PMID 14579113, 11076396 Closed in the default model.

571. MAR06238
   GSH [cytosol] + HCO3- [cytosol] + prostaglandin G2 [extracellular] -> GSH [extracellular] + HCO3- [extracellular] + prostaglandin G2 [cytosol]
   Genes: SLCO2A1
   Evidence: PMID 11076394, 11076396, 14579113 Closed in the default model.

572. MAR06208
   glutathionyl-leukotriene C4 [cytosol] + HCO3- [cytosol] + prostaglandin H2 [extracellular] -> glutathionyl-leukotriene C4 [extracellular] + HCO3- [extracellular] + prostaglandin H2 [cytosol]
   Genes: SLCO1B1
   Evidence: PMID 14579113, 11076396 Closed in the default model.

573. MAR06273
   prostaglandin H2 [cytosol] -> prostaglandin H2 [extracellular]
   Genes: SLC22A10
   Evidence: PMID 12883891, 12856180, 11023036, 1554704, 18021224, 4553030, 793184, 8725559, 8781017, 12739169 Closed in the default model.

574. MAR06209
   HCO3- [cytosol] + prostaglandin H2 [extracellular] + S-glutathionyl-2-4-dinitrobenzene [cytosol] -> HCO3- [extracellular] + prostaglandin H2 [cytosol] + S-glutathionyl-2-4-dinitrobenzene [extracellular]
   Genes: SLCO1B1
   Evidence: PMID 14579113, 11076396 Closed in the default model.

575. MAR01311
   prostaglandin H2 [cytosol] -> prostaglandin H2 [endoplasmic reticulum] Closed in the default model.

576. MAR06210
   HCO3- [cytosol] + prostaglandin H2 [extracellular] + S-glutathionyl-ethacrynic acid [cytosol] -> HCO3- [extracellular] + prostaglandin H2 [cytosol] + S-glutathionyl-ethacrynic acid [extracellular]
   Genes: SLCO1B1
   Evidence: PMID 14579113, 11076396 Closed in the default model.

577. MAR06239
   GSH [cytosol] + HCO3- [cytosol] + prostaglandin H2 [extracellular] -> GSH [extracellular] + HCO3- [extracellular] + prostaglandin H2 [cytosol]
   Genes: SLCO2A1
   Evidence: PMID 11076394, 11076396, 14579113 Closed in the default model.

578. MAR08936
   HCO3- [cytosol] + prostaglandin H2 [extracellular] -> HCO3- [extracellular] + prostaglandin H2 [cytosol]
   Genes: SLCO2A1 Closed in the default model.

579. MAR06211
   glutathionyl-leukotriene C4 [cytosol] + HCO3- [cytosol] + prostaglandin I2 [extracellular] -> glutathionyl-leukotriene C4 [extracellular] + HCO3- [extracellular] + prostaglandin I2 [cytosol]
   Genes: SLCO1B1
   Evidence: PMID 14579113, 11076396 Closed in the default model.

580. MAR06274
   prostaglandin I2 [cytosol] -> prostaglandin I2 [extracellular]
   Genes: SLC22A10
   Evidence: PMID 12883891, 12856180, 11023036, 1554704, 18021224, 4553030, 793184, 8725559, 8781017, 12739169 Closed in the default model.

581. MAR06212
   HCO3- [cytosol] + prostaglandin I2 [extracellular] + S-glutathionyl-2-4-dinitrobenzene [cytosol] -> HCO3- [extracellular] + prostaglandin I2 [cytosol] + S-glutathionyl-2-4-dinitrobenzene [extracellular]
   Genes: SLCO1B1
   Evidence: PMID 14579113, 11076396 Closed in the default model.

582. MAR01309
   prostaglandin I2 [cytosol] -> prostaglandin I2 [endoplasmic reticulum] Closed in the default model.

583. Formation of Prostaglandin I2
   prostaglandin I2 -> 15-Keto-Prostaglandin F2A  (cytosol)
   Evidence: PMID 21962087 Closed in the default model.

584. MAR06213
   HCO3- [cytosol] + prostaglandin I2 [extracellular] + S-glutathionyl-ethacrynic acid [cytosol] -> HCO3- [extracellular] + prostaglandin I2 [cytosol] + S-glutathionyl-ethacrynic acid [extracellular]
   Genes: SLCO1B1
   Evidence: PMID 14579113, 11076396 Closed in the default model.

585. MAR06240
   GSH [cytosol] + HCO3- [cytosol] + prostaglandin I2 [extracellular] -> GSH [extracellular] + HCO3- [extracellular] + prostaglandin I2 [cytosol]
   Genes: SLCO2A1
   Evidence: PMID 11076394, 11076396, 14579113 Closed in the default model.

586. MAR08937
   HCO3- [cytosol] + prostaglandin I2 [extracellular] -> HCO3- [extracellular] + prostaglandin I2 [cytosol] Closed in the default model.

587. Resistance-Nodulation-Cell Division (Rnd) Tcdb:2.A.60.1.14
   glutathionyl-leukotriene C4 [cytosol] + HCO3- [cytosol] + Chenodeoxycholate [extracellular] -> glutathionyl-leukotriene C4 [extracellular] + HCO3- [extracellular] + Chenodeoxycholate [cytosol]
   Genes: SLCO1A2
   Evidence: PMID 11076394, 11076396, 14579113

588. ATP-Binding Cassette (ABC) Tcdb:3.A.1.208.2
   ATP [cytosol] + H2O [cytosol] + Chenodeoxycholate [cytosol] -> ADP [cytosol] + H+ [cytosol] + Pi [cytosol] + Chenodeoxycholate [extracellular]
   Genes: ABCC2
   Evidence: PMID 14716480, 15209530, 15297262 Closed in the default model.

589. Glycoside-Pentoside-Hexuronide (Gph):Cation Symporter Tcdb:2.A.28.1.1
   2 Na+ [extracellular] + Chenodeoxycholate [extracellular] -> 2 Na+ [cytosol] + Chenodeoxycholate [cytosol]
   Genes: SLC10A1
   Evidence: PMID 11076396, 11819755, 17404808, 6384004 Closed in the default model.

590. Facilitated Diffusion
   Chenodeoxycholate [cytosol] -> Chenodeoxycholate [endoplasmic reticulum]
   Evidence: PMID 15975683 Closed in the default model.

591. Formation of Sulfochenodeoxycholate
   PAPS + Chenodeoxycholate -> H+ + PAP + sulfochenodeoxycholate  (cytosol)
   Genes: SULT2A1
   Evidence: PMID 19131563, 16949895

592. Resistance-Nodulation-Cell Division (Rnd) Tcdb:2.A.60.1.14
   HCO3- [cytosol] + S-glutathionyl-2-4-dinitrobenzene [cytosol] + Chenodeoxycholate [extracellular] -> HCO3- [extracellular] + S-glutathionyl-2-4-dinitrobenzene [extracellular] + Chenodeoxycholate [cytosol]
   Genes: SLCO1A2
   Evidence: PMID 11076394, 11076396, 14579113 Closed in the default model.

593. Resistance-Nodulation-Cell Division (Rnd) Tcdb:2.A.60.1.14
   HCO3- [cytosol] + S-glutathionyl-ethacrynic acid [cytosol] + Chenodeoxycholate [extracellular] -> HCO3- [extracellular] + S-glutathionyl-ethacrynic acid [extracellular] + Chenodeoxycholate [cytosol]
   Genes: SLCO1A2
   Evidence: PMID 11076394, 11076396, 14579113 Closed in the default model.

594. Resistance-Nodulation-Cell Division (Rnd) Tcdb:2.A.60.1.5
   glutathionyl-leukotriene C4 [cytosol] + HCO3- [cytosol] + 10-HETE [extracellular] -> 10-HETE [cytosol] + glutathionyl-leukotriene C4 [extracellular] + HCO3- [extracellular]
   Genes: SLCO1B1
   Evidence: PMID 11076396, 14579113 Closed in the default model.

595. Transport of W-Hydroxyl Arachidonic Acid, Active Transport
   10-HETE [cytosol] + ATP [cytosol] + H2O [cytosol] -> ADP [cytosol] + H+ [cytosol] + Pi [cytosol] + 10-HETE [extracellular]
   Evidence: PMID 24653705, 9831619, 5555776, 23104810 Closed in the default model.

596. Resistance-Nodulation-Cell Division (Rnd) Tcdb:2.A.60.1.5
   HCO3- [cytosol] + S-glutathionyl-2-4-dinitrobenzene [cytosol] + 10-HETE [extracellular] -> 10-HETE [cytosol] + HCO3- [extracellular] + S-glutathionyl-2-4-dinitrobenzene [extracellular]
   Genes: SLCO1B1
   Evidence: PMID 11076396, 14579113 Closed in the default model.

597. Transport of W-Hydroxyl Arachidonic Acid, Diffusion
   10-HETE [cytosol] <-> 10-HETE [extracellular]

598. Resistance-Nodulation-Cell Division (Rnd) Tcdb:2.A.60.1.5
   HCO3- [cytosol] + S-glutathionyl-ethacrynic acid [cytosol] + 10-HETE [extracellular] -> 10-HETE [cytosol] + HCO3- [extracellular] + S-glutathionyl-ethacrynic acid [extracellular]
   Genes: SLCO1B1
   Evidence: PMID 11076396, 14579113 Closed in the default model.

599. Resistance-Nodulation-Cell Division (Rnd) Tcdb:2.A.60.1.2
   GSH [cytosol] + HCO3- [cytosol] + 10-HETE [extracellular] -> 10-HETE [cytosol] + GSH [extracellular] + HCO3- [extracellular]
   Genes: SLCO2A1
   Evidence: PMID 11076394, 11076396, 14579113 Closed in the default model.

600. Organic Anion Transporter 5 Utilized Transport
   10-HETE [extracellular] -> 10-HETE [cytosol]
   Genes: SLC22A10
   Evidence: PMID 11023036, 12739169, 12856180, 12883891, 1554704, 18021224, 4553030, 793184, 8725559, 8781017 Closed in the default model.

601. MAR06135
   dehydroepiandrosterone sulfate [extracellular] + HCO3- [cytosol] + S-glutathionyl-ethacrynic acid [cytosol] -> dehydroepiandrosterone sulfate [cytosol] + HCO3- [extracellular] + S-glutathionyl-ethacrynic acid [extracellular]
   Genes: SLCO1B1
   Evidence: PMID 14579113, 11076396 Closed in the default model.

602. MAR06249
   dehydroepiandrosterone sulfate [extracellular] -> dehydroepiandrosterone sulfate [cytosol]
   Genes: ABCC11 or SLCO2B1
   Evidence: PMID 12883891, 12856180, 11023036, 1554704, 18021224, 4553030, 793184, 8725559, 8781017, 12739169 Closed in the default model.

603. MAR08847
   dehydroepiandrosterone sulfate [extracellular] + HCO3- [cytosol] -> dehydroepiandrosterone sulfate [cytosol] + HCO3- [extracellular]
   Genes: SLCO1A2 or SLCO1B3 or SLCO1B1 or SLCO2B1 Closed in the default model.

604. Folate Transport by Oat1
   AKG [cytosol] + folate [extracellular] + Na+ [extracellular] -> AKG [extracellular] + folate [cytosol] + Na+ [cytosol]
   Genes: SLC22A6 Closed in the default model.

605. Transport of 2-Hydroxy-Glutarate, Extracellular, Antiport
   AKG [extracellular] + 2-Hydroxy-Glutarate [cytosol] -> AKG [cytosol] + 2-Hydroxy-Glutarate [extracellular]
   Genes: SLC22A8 Closed in the default model.

606. MAR07797
   AKG [cytosol] -> AKG [peroxisome] Closed in the default model.

607. Mitochondrial Carrier (Mc) Tcdb:2.A.29.7.2
   AKG [cytosol] + isocitrate [mitochondria] -> AKG [mitochondria] + isocitrate [cytosol]
   Genes: SLC25A1
   Evidence: PMID 14598172, 16919238, 17173541, 18406340, 8132483 Closed in the default model.

608. Transport of Kynurenic Acid
   AKG [cytosol] + 4-hydroxy-2-quinolinecarboxylic acid [extracellular] -> 4-hydroxy-2-quinolinecarboxylic acid [cytosol] + AKG [extracellular]
   Genes: SLC22A8 or SLC22A6 Closed in the default model.

609. Transport of Kynurenic Acid
   4-hydroxy-2-quinolinecarboxylic acid [extracellular] <-> 4-hydroxy-2-quinolinecarboxylic acid [cytosol]

610. Transport of Glutarate, Extracellular, Antiport
   AKG [extracellular] + Glutarate [cytosol] -> AKG [cytosol] + Glutarate [extracellular]
   Genes: SLC22A8 Closed in the default model.

611. Transport by Oat1/Oat3 into Extracellular Space
   AKG [cytosol] + 5-hydroxytryptophol [extracellular] <-> 5-hydroxytryptophol [cytosol] + AKG [extracellular]
   Genes: SLC22A8 or SLC22A6
   Evidence: PMID 14737013

612. MAR07685
   hydroxide [extracellular] + THF [cytosol] <-> hydroxide [cytosol] + THF [extracellular]
   Genes: SLC19A1
   Evidence: PMID 9602167

613. MAR07686
   hydroxide [cytosol] + thiamin-P [extracellular] <-> hydroxide [extracellular] + thiamin-P [cytosol]
   Genes: SLC19A1
   Evidence: PMID 9602167

614. MAR07687
   3 hydroxide [extracellular] + thiamin-PPP [cytosol] -> 3 hydroxide [cytosol] + thiamin-PPP [extracellular]
   Genes: SLC19A1
   Evidence: PMID 9602167

615. MAR08745
   hydroxide [cytosol] + thiamin-P [mitochondria] -> hydroxide [mitochondria] + thiamin-P [cytosol] Closed in the default model.

616. Thiamine Monophosphate Transport in via Anion Antiport
   H2O [cytosol] + thiamin-P [extracellular] <-> H2O [extracellular] + thiamin-P [cytosol]
   Genes: SLC19A1
   Evidence: PMID 10542220, 14770311

617. Thiamine Monophosphate Transport, Mitochondrial
   H2O [mitochondria] + thiamin-P [cytosol] -> H2O [cytosol] + thiamin-P [mitochondria]
   Evidence: PMID 12014993, 9755848 Closed in the default model.

618. Thiamine Monophosphate Transport (Passive - Red Blood Cell)
   thiamin-P [extracellular] <-> thiamin-P [cytosol]
   Evidence: PMID 21749716

619. Hydroxyprogesterone Transport, Antiport
   20alpha-hydroxy-4-pregnen-3-one [extracellular] + hydroxide [cytosol] <-> 20alpha-hydroxy-4-pregnen-3-one [cytosol] + hydroxide [extracellular]
   Genes: SLC19A1
   Evidence: PMID 17687501

620. MAR07977
   20alpha-hydroxy-4-pregnen-3-one [cytosol] <-> 20alpha-hydroxy-4-pregnen-3-one [extracellular]

621. Hydroxyprogesterone Transport, Active
   20alpha-hydroxy-4-pregnen-3-one [extracellular] + ATP [cytosol] + H2O [cytosol] + Na+ [extracellular] -> 20alpha-hydroxy-4-pregnen-3-one [cytosol] + ADP [cytosol] + H+ [cytosol] + Na+ [cytosol] + Pi [cytosol]
   Evidence: PMID 14980004 Closed in the default model.

622. Transport of Trans-4-Coumarate, Extracellular
   4-coumarate [cytosol] + hydroxide [extracellular] <-> hydroxide [cytosol] + 4-coumarate [extracellular]
   Genes: SLC22A11
   Evidence: PMID 21538853, 17229912

623. Transport by Rfc into Extracellular Space
   hydroxide [cytosol] + 5,10-methylene-THF [extracellular] <-> 5,10-methylene-THF [cytosol] + hydroxide [extracellular]
   Genes: SLC19A1
   Evidence: PMID 12852262

624. MAR03950
   5,10-methylene-THF [cytosol] <-> 5,10-methylene-THF [mitochondria]

625. Transport by ABCa11 into Extracellular Space
   5,10-methylene-THF [cytosol] + ATP [cytosol] + H2O [cytosol] -> ADP [cytosol] + H+ [cytosol] + Pi [cytosol] + 5,10-methylene-THF [extracellular]
   Genes: ABCB4 or ABCC2 or ABCC1 or ABCC5 or ABCG2 or ABCC11 or ABCC4
   Evidence: PMID 21568705 Closed in the default model.

626. Transport by Pcet into Extracellular Space
   H+ [extracellular] + 5,10-methylene-THF [extracellular] -> 5,10-methylene-THF [cytosol] + H+ [cytosol]
   Genes: SLC46A1
   Evidence: PMID 24653705, 23609145 Closed in the default model.

627. Transport by Folr into Extracellular Space, EC 3.6.3.44
   5,10-methylene-THF [extracellular] -> 5,10-methylene-THF [cytosol]
   Genes: FOLR1 or FOLR3 or FOLR2
   Evidence: PMID 21568705 Closed in the default model.

628. Tetrahydrofolate Transport via Anion Antiport
   H2O [cytosol] + THF [extracellular] <-> H2O [extracellular] + THF [cytosol]
   Genes: SLC19A1
   Evidence: PMID 11375437, 14770311

629. MAR03952
   THF [cytosol] <-> THF [mitochondria]

630. MAR08134
   THF [cytosol] -> THF [lysosome] Closed in the default model.

631. MAR06524
   chloride [extracellular] + Na+ [extracellular] -> chloride [cytosol] + Na+ [cytosol]
   Genes: SLC12A3 Closed in the default model.

632. MAR06525
   chloride [extracellular] + HCO3- [cytosol] -> chloride [cytosol] + HCO3- [extracellular]
   Genes: SLC4A1 or CELSR3 or SLC26A4 or SLC26A3 or SLC4A9 or SLC4A3 or SLC4A2 Closed in the default model.

633. MAR06526
   2 chloride [extracellular] + Na+ [extracellular] + NH4+ [extracellular] -> 2 chloride [cytosol] + Na+ [cytosol] + NH4+ [cytosol]
   Genes: SLC12A2 or SLC12A1

634. MAR06527
   chloride [extracellular] + NH4+ [extracellular] -> chloride [cytosol] + NH4+ [cytosol]
   Genes: SLC12A7 or SLC12A4 or SLC12A6 Closed in the default model.

635. MAR06532
   2 chloride [extracellular] + HCO3- [cytosol] -> 2 chloride [cytosol] + HCO3- [extracellular]
   Genes: SLC4A8 or SLC4A10 or SLC26A6 Closed in the default model.

636. MAR06534
   chloride [extracellular] + 2 HCO3- [cytosol] -> chloride [cytosol] + 2 HCO3- [extracellular]
   Genes: SLC26A8 or SLC26A7 or SLC26A2 or SLC26A9 Closed in the default model.

637. MAR08671
   chloride [extracellular] + 2 iodide [cytosol] -> chloride [cytosol] + 2 iodide [extracellular]
   Genes: SLC26A4 Closed in the default model.

638. MAR06989
   iodide [extracellular] + Na+ [extracellular] -> iodide [cytosol] + Na+ [cytosol]
   Genes: SLC5A5

639. MAR07739
   iodide [cytosol] -> iodide [extracellular]
   Genes: SLC5A8 Closed in the default model.

640. MAR08924
   iodide [extracellular] + 2 Na+ [extracellular] -> iodide [cytosol] + 2 Na+ [cytosol]
   Genes: SLC5A5 Closed in the default model.

641. MAR06990
   iodide [cytosol] <-> iodide [endoplasmic reticulum]

642. MAR09591
   alanine [extracellular] + chloride [extracellular] + 2 Na+ [extracellular] -> alanine [cytosol] + chloride [cytosol] + 2 Na+ [cytosol]
   Genes: SLC6A9 or SLC6A14 Closed in the default model.

643. MAR05458
   alanine [cytosol] + glycine [extracellular] <-> alanine [extracellular] + glycine [cytosol]
   Genes: SLC7A5 or SLC7A10 or SLC3A2
   Evidence: PMID 14770309, 14770310